Thiamine metabolism in Clostridium botulinum A str. ATCC 3502
Subsystem of KBase model GCF_000063585.1, a genome-scale metabolic model of Clostridium botulinum A str. ATCC 3502. It holds 7 reactions and 5 genes.
The model file names no subsystems; reactions are grouped by the subsystem or pathway that their identifiers have in BiGG, VMH, KEGG or MetaCyc, so a group may be only a fragment of its pathway.

1. ATP:4-amino-5-hydroxymethyl-2-methylpyrimidine 5-phosphotransferase, EC 2.7.1.49
   ATP + Toxopyrimidine <-> ADP + H+ + 4-Amino-5-phosphomethyl-2-methylpyrimidine  (cytosol)
   Genes: thiD [CBO0451] and thiD [CBO0771]

2. ATP:4-amino-2-methyl-5-phosphomethylpyrimidine phosphotransferase, EC 2.7.4.7
   ATP + H+ + 4-Amino-5-phosphomethyl-2-methylpyrimidine <-> ADP + 4-Amino-2-methyl-5-diphosphomethylpyrimidine  (cytosol)
   Genes: thiD [CBO0451] and thiD [CBO0771]

3. 2-methyl-4-amino-5-hydroxymethylpyrimidine-diphosphate:4-methyl-5-(2-phosphoethyl)-thiazole 2-methyl-4-aminopyridine-5-methenyltransferase, EC 2.5.1.3
   4-Methyl-5--2-phosphoethyl-thiazole + 4-Amino-2-methyl-5-diphosphomethylpyrimidine <-> PPi + Thiamine phosphate  (cytosol)
   Genes: thiE [CBO0449]

4. ATP:thiamin-phosphate phosphotransferase, EC 2.7.4.16
   ATP + H+ + Thiamine phosphate -> ADP + TPP  (cytosol)

5. ATP:thiamine diphosphotransferase, EC 2.7.6.2
   ATP + Thiamin <-> AMP + TPP + H+  (cytosol)
   Genes: CBO_RS12240 [CBO2501]

6. 1-Deoxy-D-xylulose-5-phosphate pyruvate-lyase (carboxylating), EC 2.2.1.7
   Pyruvate + H+ + Glyceraldehyde3-phosphate -> CO2 + 1-deoxy-D-xylulose5-phosphate  (cytosol)
   Genes: dxs [CBO1881]

7. ATP:4-methyl-5-(2-hydroxyethyl)-thiazole 2-phosphotransferase, EC 2.7.1.50
   ATP + 4-Methyl-5--2-hydroxyethyl-thiazole <-> ADP + H+ + 4-Methyl-5--2-phosphoethyl-thiazole  (cytosol)
   Genes: thiM [CBO2253] and thiM [CBO0450]